Fatty acid degradation (mitochondrial) in Rhodotorula toruloides NP11 (part 2 of 3)
Subsystem of Rhodosporidium toruloides-GEM_v1.3.0 (SysBioChalmers/MESBcourse), a genome-scale metabolic model of Rhodotorula toruloides NP11. It holds 335 reactions and 18 genes.
The model file names no subsystems; reactions are grouped by the subsystem or pathway that their identifiers have in BiGG, VMH, KEGG or MetaCyc, so a group may be only a fragment of its pathway.

119. acyl-CoA oxidase (stearoyl-CoA), EC 1.3.3.6
   stearoyl-CoA [mitochondrion] + 0.208415 prot_M7XPW4 [cytoplasm] + FAD [mitochondrion] => trans-octadec-2-enoyl-CoA [mitochondrion] + FADH2 [mitochondrion]
   Genes: RHTO_00397
   Rhea 40843; MetaNetX MNXR95317

120. 2-enoyl-CoA hydratase (3-hydroxyoctadecanoyl-CoA), EC 4.2.1.119
   trans-octadec-2-enoyl-CoA [mitochondrion] + 0.00779874 prot_M7XA05 [cytoplasm] + H2O [mitochondrion] => 3-hydroxyoctadecanoyl-CoA [mitochondrion]
   Genes: RHTO_02517
   Rhea 35347; KEGG R07760; MetaNetX MNXR103466

121. 2-enoyl-CoA hydratase (3-hydroxyoctadecanoyl-CoA) (reversible), EC 4.2.1.119
   3-hydroxyoctadecanoyl-CoA [mitochondrion] + 0.00779874 prot_M7XA05 [cytoplasm] => trans-octadec-2-enoyl-CoA [mitochondrion] + H2O [mitochondrion]
   Genes: RHTO_02517
   Rhea 35347; KEGG R07760; MetaNetX MNXR103466

122. 2-enoyl-CoA hydratase (3-hydroxyoctadecanoyl-CoA), EC 4.2.1.119
   trans-octadec-2-enoyl-CoA [mitochondrion] + 0.00770934 prot_M7X774 [cytoplasm] + H2O [mitochondrion] => 3-hydroxyoctadecanoyl-CoA [mitochondrion]
   Genes: RHTO_04298
   Rhea 35347; KEGG R07760; MetaNetX MNXR103466

123. 2-enoyl-CoA hydratase (3-hydroxyoctadecanoyl-CoA) (reversible), EC 4.2.1.119
   3-hydroxyoctadecanoyl-CoA [mitochondrion] + 0.00770934 prot_M7X774 [cytoplasm] => trans-octadec-2-enoyl-CoA [mitochondrion] + H2O [mitochondrion]
   Genes: RHTO_04298
   Rhea 35347; KEGG R07760; MetaNetX MNXR103466

124. 2-enoyl-CoA hydratase (3-hydroxyoctadecanoyl-CoA), EC 4.2.1.119
   trans-octadec-2-enoyl-CoA [mitochondrion] + 0.00778662 prot_M7WMF3 [cytoplasm] + H2O [mitochondrion] => 3-hydroxyoctadecanoyl-CoA [mitochondrion]
   Genes: RHTO_05407
   Rhea 35347; KEGG R07760; MetaNetX MNXR103466

125. 2-enoyl-CoA hydratase (3-hydroxyoctadecanoyl-CoA) (reversible), EC 4.2.1.119
   3-hydroxyoctadecanoyl-CoA [mitochondrion] + 0.00778662 prot_M7WMF3 [cytoplasm] => trans-octadec-2-enoyl-CoA [mitochondrion] + H2O [mitochondrion]
   Genes: RHTO_05407
   Rhea 35347; KEGG R07760; MetaNetX MNXR103466

126. acyl-CoA oxidase (stearoyl-CoA) (reversible), EC 1.3.3.6
   trans-octadec-2-enoyl-CoA [mitochondrion] + 0.208415 prot_M7XPW4 [cytoplasm] + FADH2 [mitochondrion] => stearoyl-CoA [mitochondrion] + FAD [mitochondrion]
   Genes: RHTO_00397
   Rhea 40843; MetaNetX MNXR95317

127. acyl-CoA oxidase (stearoyl-CoA), EC 1.3.3.6
   stearoyl-CoA [mitochondrion] + 0.170773 prot_M7WUJ6 [cytoplasm] + FAD [mitochondrion] => trans-octadec-2-enoyl-CoA [mitochondrion] + FADH2 [mitochondrion]
   Genes: RHTO_01625
   Rhea 40843; MetaNetX MNXR95317

128. acyl-CoA oxidase (stearoyl-CoA) (reversible), EC 1.3.3.6
   trans-octadec-2-enoyl-CoA [mitochondrion] + 0.170773 prot_M7WUJ6 [cytoplasm] + FADH2 [mitochondrion] => stearoyl-CoA [mitochondrion] + FAD [mitochondrion]
   Genes: RHTO_01625
   Rhea 40843; MetaNetX MNXR95317

129. acyl-CoA oxidase (stearoyl-CoA), EC 1.3.3.6
   stearoyl-CoA [mitochondrion] + 2.76991 prot_M7XJM1 [cytoplasm] + FAD [mitochondrion] => trans-octadec-2-enoyl-CoA [mitochondrion] + FADH2 [mitochondrion]
   Genes: RHTO_03594
   Rhea 40843; MetaNetX MNXR95317

130. acyl-CoA oxidase (stearoyl-CoA) (reversible), EC 1.3.3.6
   trans-octadec-2-enoyl-CoA [mitochondrion] + 2.76991 prot_M7XJM1 [cytoplasm] + FADH2 [mitochondrion] => stearoyl-CoA [mitochondrion] + FAD [mitochondrion]
   Genes: RHTO_03594
   Rhea 40843; MetaNetX MNXR95317

131. acyl-CoA oxidase (stearoyl-CoA), EC 1.3.3.6
   stearoyl-CoA [mitochondrion] + 0.233554 prot_M7X256 [cytoplasm] + FAD [mitochondrion] => trans-octadec-2-enoyl-CoA [mitochondrion] + FADH2 [mitochondrion]
   Genes: RHTO_04579
   Rhea 40843; MetaNetX MNXR95317

132. acyl-CoA oxidase (stearoyl-CoA) (reversible), EC 1.3.3.6
   trans-octadec-2-enoyl-CoA [mitochondrion] + 0.233554 prot_M7X256 [cytoplasm] + FADH2 [mitochondrion] => stearoyl-CoA [mitochondrion] + FAD [mitochondrion]
   Genes: RHTO_04579
   Rhea 40843; MetaNetX MNXR95317

133. acyl-CoA oxidase (stearoyl-CoA), EC 1.3.3.6
   stearoyl-CoA [mitochondrion] + 0.159772 prot_M7X3A8 [cytoplasm] + FAD [mitochondrion] => trans-octadec-2-enoyl-CoA [mitochondrion] + FADH2 [mitochondrion]
   Genes: RHTO_04971
   Rhea 40843; MetaNetX MNXR95317

134. acyl-CoA oxidase (stearoyl-CoA) (reversible), EC 1.3.3.6
   trans-octadec-2-enoyl-CoA [mitochondrion] + 0.159772 prot_M7X3A8 [cytoplasm] + FADH2 [mitochondrion] => stearoyl-CoA [mitochondrion] + FAD [mitochondrion]
   Genes: RHTO_04971
   Rhea 40843; MetaNetX MNXR95317

135. acyl-CoA oxidase (stearoyl-CoA), EC 1.3.3.6
   stearoyl-CoA [mitochondrion] + 0.212066 prot_M7WL19 [cytoplasm] + FAD [mitochondrion] => trans-octadec-2-enoyl-CoA [mitochondrion] + FADH2 [mitochondrion]
   Genes: RHTO_05797
   Rhea 40843; MetaNetX MNXR95317

136. acyl-CoA oxidase (stearoyl-CoA) (reversible), EC 1.3.3.6
   trans-octadec-2-enoyl-CoA [mitochondrion] + 0.212066 prot_M7WL19 [cytoplasm] + FADH2 [mitochondrion] => stearoyl-CoA [mitochondrion] + FAD [mitochondrion]
   Genes: RHTO_05797
   Rhea 40843; MetaNetX MNXR95317

137. acyl-CoA oxidase (stearoyl-CoA), EC 1.3.3.6
   stearoyl-CoA [mitochondrion] + 0.206571 prot_M7X450 [cytoplasm] + FAD [mitochondrion] => trans-octadec-2-enoyl-CoA [mitochondrion] + FADH2 [mitochondrion]
   Genes: RHTO_05970
   Rhea 40843; MetaNetX MNXR95317

138. acyl-CoA oxidase (stearoyl-CoA) (reversible), EC 1.3.3.6
   trans-octadec-2-enoyl-CoA [mitochondrion] + 0.206571 prot_M7X450 [cytoplasm] + FADH2 [mitochondrion] => stearoyl-CoA [mitochondrion] + FAD [mitochondrion]
   Genes: RHTO_05970
   Rhea 40843; MetaNetX MNXR95317

139. acyl-CoA oxidase (stearoyl-CoA), EC 1.3.3.6
   stearoyl-CoA [mitochondrion] + 0.181823 prot_M7XIH3 [cytoplasm] + FAD [mitochondrion] => trans-octadec-2-enoyl-CoA [mitochondrion] + FADH2 [mitochondrion]
   Genes: RHTO_06738
   Rhea 40843; MetaNetX MNXR95317

140. acyl-CoA oxidase (stearoyl-CoA) (reversible), EC 1.3.3.6
   trans-octadec-2-enoyl-CoA [mitochondrion] + 0.181823 prot_M7XIH3 [cytoplasm] + FADH2 [mitochondrion] => stearoyl-CoA [mitochondrion] + FAD [mitochondrion]
   Genes: RHTO_06738
   Rhea 40843; MetaNetX MNXR95317

141. 3-hydroxyacyl-CoA dehydrogenase (3-oxooctadecanoyl-CoA), EC 1.1.1.35
   3-hydroxyoctadecanoyl-CoA [mitochondrion] + 0.000214829 prot_M7WEV1 [cytoplasm] + NAD [mitochondrion] => 3-oxooctadecanoyl-CoA [mitochondrion] + H+ [mitochondrion] + NADH [mitochondrion]
   Genes: RHTO_05520
   Rhea 35275; MetaNetX MNXR126787

142. 3-hydroxyacyl-CoA dehydrogenase (3-oxooctadecanoyl-CoA) (reversible), EC 1.1.1.35
   3-oxooctadecanoyl-CoA [mitochondrion] + 0.0191661 prot_M7WEV1 [cytoplasm] + H+ [mitochondrion] + NADH [mitochondrion] => 3-hydroxyoctadecanoyl-CoA [mitochondrion] + NAD [mitochondrion]
   Genes: RHTO_05520
   Rhea 35275; MetaNetX MNXR126787

143. acetyl-CoA C-acyltransferase (palmitoyl-CoA), EC 2.3.1.16
   3-oxooctadecanoyl-CoA [mitochondrion] + 0.783371 prot_M7Y0E0 [cytoplasm] + coenzyme A [mitochondrion] => palmitoyl-CoA [mitochondrion] + acetyl-CoA [mitochondrion]
   Genes: RHTO_00476
   Rhea 35279; MetaNetX MNXR95204

144. acetyl-CoA C-acyltransferase (palmitoyl-CoA) (reversible), EC 2.3.1.16
   palmitoyl-CoA [mitochondrion] + 8.28135 prot_M7Y0E0 [cytoplasm] + acetyl-CoA [mitochondrion] => 3-oxooctadecanoyl-CoA [mitochondrion] + coenzyme A [mitochondrion]
   Genes: RHTO_00476
   Rhea 35279; MetaNetX MNXR95204

145. acyl-CoA oxidase (palmitoyl-CoA), EC 1.3.3.6
   palmitoyl-CoA [mitochondrion] + 0.208415 prot_M7XPW4 [cytoplasm] + FAD [mitochondrion] => hexadec-2-enoyl-CoA [mitochondrion] + FADH2 [mitochondrion]
   Genes: RHTO_00397

146. 2-enoyl-CoA hydratase (3-hydroxyhexadecanoyl-CoA), EC 4.2.1.119
   hexadec-2-enoyl-CoA [mitochondrion] + 0.00779874 prot_M7XA05 [cytoplasm] + H2O [mitochondrion] => (S)-3-hydroxypalmitoyl-CoA [mitochondrion]
   Genes: RHTO_02517

147. 2-enoyl-CoA hydratase (3-hydroxyhexadecanoyl-CoA) (reversible), EC 4.2.1.119
   (S)-3-hydroxypalmitoyl-CoA [mitochondrion] + 0.00779874 prot_M7XA05 [cytoplasm] => hexadec-2-enoyl-CoA [mitochondrion] + H2O [mitochondrion]
   Genes: RHTO_02517

148. 2-enoyl-CoA hydratase (3-hydroxyhexadecanoyl-CoA), EC 4.2.1.119
   hexadec-2-enoyl-CoA [mitochondrion] + 0.00770934 prot_M7X774 [cytoplasm] + H2O [mitochondrion] => (S)-3-hydroxypalmitoyl-CoA [mitochondrion]
   Genes: RHTO_04298

149. 2-enoyl-CoA hydratase (3-hydroxyhexadecanoyl-CoA) (reversible), EC 4.2.1.119
   (S)-3-hydroxypalmitoyl-CoA [mitochondrion] + 0.00770934 prot_M7X774 [cytoplasm] => hexadec-2-enoyl-CoA [mitochondrion] + H2O [mitochondrion]
   Genes: RHTO_04298

150. 2-enoyl-CoA hydratase (3-hydroxyhexadecanoyl-CoA), EC 4.2.1.119
   hexadec-2-enoyl-CoA [mitochondrion] + 0.00778662 prot_M7WMF3 [cytoplasm] + H2O [mitochondrion] => (S)-3-hydroxypalmitoyl-CoA [mitochondrion]
   Genes: RHTO_05407

151. 2-enoyl-CoA hydratase (3-hydroxyhexadecanoyl-CoA) (reversible), EC 4.2.1.119
   (S)-3-hydroxypalmitoyl-CoA [mitochondrion] + 0.00778662 prot_M7WMF3 [cytoplasm] => hexadec-2-enoyl-CoA [mitochondrion] + H2O [mitochondrion]
   Genes: RHTO_05407

152. acyl-CoA oxidase (palmitoyl-CoA) (reversible), EC 1.3.3.6
   hexadec-2-enoyl-CoA [mitochondrion] + 0.208415 prot_M7XPW4 [cytoplasm] + FADH2 [mitochondrion] => palmitoyl-CoA [mitochondrion] + FAD [mitochondrion]
   Genes: RHTO_00397

153. acyl-CoA oxidase (palmitoyl-CoA), EC 1.3.3.6
   palmitoyl-CoA [mitochondrion] + 0.170773 prot_M7WUJ6 [cytoplasm] + FAD [mitochondrion] => hexadec-2-enoyl-CoA [mitochondrion] + FADH2 [mitochondrion]
   Genes: RHTO_01625

154. acyl-CoA oxidase (palmitoyl-CoA) (reversible), EC 1.3.3.6
   hexadec-2-enoyl-CoA [mitochondrion] + 0.170773 prot_M7WUJ6 [cytoplasm] + FADH2 [mitochondrion] => palmitoyl-CoA [mitochondrion] + FAD [mitochondrion]
   Genes: RHTO_01625

155. acyl-CoA oxidase (palmitoyl-CoA), EC 1.3.3.6
   palmitoyl-CoA [mitochondrion] + 2.76991 prot_M7XJM1 [cytoplasm] + FAD [mitochondrion] => hexadec-2-enoyl-CoA [mitochondrion] + FADH2 [mitochondrion]
   Genes: RHTO_03594

156. acyl-CoA oxidase (palmitoyl-CoA) (reversible), EC 1.3.3.6
   hexadec-2-enoyl-CoA [mitochondrion] + 2.76991 prot_M7XJM1 [cytoplasm] + FADH2 [mitochondrion] => palmitoyl-CoA [mitochondrion] + FAD [mitochondrion]
   Genes: RHTO_03594

157. acyl-CoA oxidase (palmitoyl-CoA), EC 1.3.3.6
   palmitoyl-CoA [mitochondrion] + 0.233554 prot_M7X256 [cytoplasm] + FAD [mitochondrion] => hexadec-2-enoyl-CoA [mitochondrion] + FADH2 [mitochondrion]
   Genes: RHTO_04579

158. acyl-CoA oxidase (palmitoyl-CoA) (reversible), EC 1.3.3.6
   hexadec-2-enoyl-CoA [mitochondrion] + 0.233554 prot_M7X256 [cytoplasm] + FADH2 [mitochondrion] => palmitoyl-CoA [mitochondrion] + FAD [mitochondrion]
   Genes: RHTO_04579

159. acyl-CoA oxidase (palmitoyl-CoA), EC 1.3.3.6
   palmitoyl-CoA [mitochondrion] + 0.159772 prot_M7X3A8 [cytoplasm] + FAD [mitochondrion] => hexadec-2-enoyl-CoA [mitochondrion] + FADH2 [mitochondrion]
   Genes: RHTO_04971

160. acyl-CoA oxidase (palmitoyl-CoA) (reversible), EC 1.3.3.6
   hexadec-2-enoyl-CoA [mitochondrion] + 0.159772 prot_M7X3A8 [cytoplasm] + FADH2 [mitochondrion] => palmitoyl-CoA [mitochondrion] + FAD [mitochondrion]
   Genes: RHTO_04971

161. acyl-CoA oxidase (palmitoyl-CoA), EC 1.3.3.6
   palmitoyl-CoA [mitochondrion] + 0.212066 prot_M7WL19 [cytoplasm] + FAD [mitochondrion] => hexadec-2-enoyl-CoA [mitochondrion] + FADH2 [mitochondrion]
   Genes: RHTO_05797

162. acyl-CoA oxidase (palmitoyl-CoA) (reversible), EC 1.3.3.6
   hexadec-2-enoyl-CoA [mitochondrion] + 0.212066 prot_M7WL19 [cytoplasm] + FADH2 [mitochondrion] => palmitoyl-CoA [mitochondrion] + FAD [mitochondrion]
   Genes: RHTO_05797

163. acyl-CoA oxidase (palmitoyl-CoA), EC 1.3.3.6
   palmitoyl-CoA [mitochondrion] + 0.206571 prot_M7X450 [cytoplasm] + FAD [mitochondrion] => hexadec-2-enoyl-CoA [mitochondrion] + FADH2 [mitochondrion]
   Genes: RHTO_05970

164. acyl-CoA oxidase (palmitoyl-CoA) (reversible), EC 1.3.3.6
   hexadec-2-enoyl-CoA [mitochondrion] + 0.206571 prot_M7X450 [cytoplasm] + FADH2 [mitochondrion] => palmitoyl-CoA [mitochondrion] + FAD [mitochondrion]
   Genes: RHTO_05970

165. acyl-CoA oxidase (palmitoyl-CoA), EC 1.3.3.6
   palmitoyl-CoA [mitochondrion] + 0.181823 prot_M7XIH3 [cytoplasm] + FAD [mitochondrion] => hexadec-2-enoyl-CoA [mitochondrion] + FADH2 [mitochondrion]
   Genes: RHTO_06738

166. acyl-CoA oxidase (palmitoyl-CoA) (reversible), EC 1.3.3.6
   hexadec-2-enoyl-CoA [mitochondrion] + 0.181823 prot_M7XIH3 [cytoplasm] + FADH2 [mitochondrion] => palmitoyl-CoA [mitochondrion] + FAD [mitochondrion]
   Genes: RHTO_06738

167. 3-hydroxyacyl-CoA dehydrogenase (3-oxohexadecanoyl-CoA), EC 1.1.1.35
   (S)-3-hydroxypalmitoyl-CoA [mitochondrion] + 0.000214829 prot_M7WEV1 [cytoplasm] + NAD [mitochondrion] => 3-oxopalmitoyl-CoA [mitochondrion] + H+ [mitochondrion] + NADH [mitochondrion]
   Genes: RHTO_05520
   Rhea 31159; KEGG R04737; MetaNetX MNXR100548

168. 3-hydroxyacyl-CoA dehydrogenase (3-oxohexadecanoyl-CoA) (reversible), EC 1.1.1.35
   3-oxopalmitoyl-CoA [mitochondrion] + 0.0191661 prot_M7WEV1 [cytoplasm] + H+ [mitochondrion] + NADH [mitochondrion] => (S)-3-hydroxypalmitoyl-CoA [mitochondrion] + NAD [mitochondrion]
   Genes: RHTO_05520
   Rhea 31159; KEGG R04737; MetaNetX MNXR100548

169. acetyl-CoA C-acyltransferase (myristoyl-CoA), EC 2.3.1.16
   3-oxopalmitoyl-CoA [mitochondrion] + 0.783371 prot_M7Y0E0 [cytoplasm] + coenzyme A [mitochondrion] => myristoyl-CoA [mitochondrion] + acetyl-CoA [mitochondrion]
   Genes: RHTO_00476
   Rhea 18161; KEGG R03991; MetaNetX MNXR95203

170. acetyl-CoA C-acyltransferase (myristoyl-CoA) (reversible), EC 2.3.1.16
   myristoyl-CoA [mitochondrion] + 8.28135 prot_M7Y0E0 [cytoplasm] + acetyl-CoA [mitochondrion] => 3-oxopalmitoyl-CoA [mitochondrion] + coenzyme A [mitochondrion]
   Genes: RHTO_00476
   Rhea 18161; KEGG R03991; MetaNetX MNXR95203

171. acyl-CoA oxidase (tetradecanoyl-CoA), EC 1.3.3.6
   myristoyl-CoA [mitochondrion] + 0.208415 prot_M7XPW4 [cytoplasm] + FAD [mitochondrion] => trans-tetradec-2-enoyl-CoA [mitochondrion] + FADH2 [mitochondrion]
   Genes: RHTO_00397
   Rhea 28358; KEGG R03990; MetaNetX MNXR95300

172. 2-enoyl-CoA hydratase (3-hydroxytetradecanoyl-CoA), EC 4.2.1.119
   trans-tetradec-2-enoyl-CoA [mitochondrion] + 0.00779874 prot_M7XA05 [cytoplasm] + H2O [mitochondrion] => (S)-3-hydroxytetradecanoyl-CoA [mitochondrion]
   Genes: RHTO_02517
   Rhea 31171; KEGG R04740; MetaNetX MNXR97891

173. 2-enoyl-CoA hydratase (3-hydroxytetradecanoyl-CoA) (reversible), EC 4.2.1.119
   (S)-3-hydroxytetradecanoyl-CoA [mitochondrion] + 0.00779874 prot_M7XA05 [cytoplasm] => trans-tetradec-2-enoyl-CoA [mitochondrion] + H2O [mitochondrion]
   Genes: RHTO_02517
   Rhea 31171; KEGG R04740; MetaNetX MNXR97891

174. 2-enoyl-CoA hydratase (3-hydroxytetradecanoyl-CoA), EC 4.2.1.119
   trans-tetradec-2-enoyl-CoA [mitochondrion] + 0.00770934 prot_M7X774 [cytoplasm] + H2O [mitochondrion] => (S)-3-hydroxytetradecanoyl-CoA [mitochondrion]
   Genes: RHTO_04298
   Rhea 31171; KEGG R04740; MetaNetX MNXR97891

175. 2-enoyl-CoA hydratase (3-hydroxytetradecanoyl-CoA) (reversible), EC 4.2.1.119
   (S)-3-hydroxytetradecanoyl-CoA [mitochondrion] + 0.00770934 prot_M7X774 [cytoplasm] => trans-tetradec-2-enoyl-CoA [mitochondrion] + H2O [mitochondrion]
   Genes: RHTO_04298
   Rhea 31171; KEGG R04740; MetaNetX MNXR97891

176. 2-enoyl-CoA hydratase (3-hydroxytetradecanoyl-CoA), EC 4.2.1.119
   trans-tetradec-2-enoyl-CoA [mitochondrion] + 0.00778662 prot_M7WMF3 [cytoplasm] + H2O [mitochondrion] => (S)-3-hydroxytetradecanoyl-CoA [mitochondrion]
   Genes: RHTO_05407
   Rhea 31171; KEGG R04740; MetaNetX MNXR97891

177. 2-enoyl-CoA hydratase (3-hydroxytetradecanoyl-CoA) (reversible), EC 4.2.1.119
   (S)-3-hydroxytetradecanoyl-CoA [mitochondrion] + 0.00778662 prot_M7WMF3 [cytoplasm] => trans-tetradec-2-enoyl-CoA [mitochondrion] + H2O [mitochondrion]
   Genes: RHTO_05407
   Rhea 31171; KEGG R04740; MetaNetX MNXR97891

178. acyl-CoA oxidase (tetradecanoyl-CoA) (reversible), EC 1.3.3.6
   trans-tetradec-2-enoyl-CoA [mitochondrion] + 0.208415 prot_M7XPW4 [cytoplasm] + FADH2 [mitochondrion] => myristoyl-CoA [mitochondrion] + FAD [mitochondrion]
   Genes: RHTO_00397
   Rhea 28358; KEGG R03990; MetaNetX MNXR95300

179. acyl-CoA oxidase (tetradecanoyl-CoA), EC 1.3.3.6
   myristoyl-CoA [mitochondrion] + 0.170773 prot_M7WUJ6 [cytoplasm] + FAD [mitochondrion] => trans-tetradec-2-enoyl-CoA [mitochondrion] + FADH2 [mitochondrion]
   Genes: RHTO_01625
   Rhea 28358; KEGG R03990; MetaNetX MNXR95300

180. acyl-CoA oxidase (tetradecanoyl-CoA) (reversible), EC 1.3.3.6
   trans-tetradec-2-enoyl-CoA [mitochondrion] + 0.170773 prot_M7WUJ6 [cytoplasm] + FADH2 [mitochondrion] => myristoyl-CoA [mitochondrion] + FAD [mitochondrion]
   Genes: RHTO_01625
   Rhea 28358; KEGG R03990; MetaNetX MNXR95300

181. acyl-CoA oxidase (tetradecanoyl-CoA), EC 1.3.3.6
   myristoyl-CoA [mitochondrion] + 2.76991 prot_M7XJM1 [cytoplasm] + FAD [mitochondrion] => trans-tetradec-2-enoyl-CoA [mitochondrion] + FADH2 [mitochondrion]
   Genes: RHTO_03594
   Rhea 28358; KEGG R03990; MetaNetX MNXR95300

182. acyl-CoA oxidase (tetradecanoyl-CoA) (reversible), EC 1.3.3.6
   trans-tetradec-2-enoyl-CoA [mitochondrion] + 2.76991 prot_M7XJM1 [cytoplasm] + FADH2 [mitochondrion] => myristoyl-CoA [mitochondrion] + FAD [mitochondrion]
   Genes: RHTO_03594
   Rhea 28358; KEGG R03990; MetaNetX MNXR95300

183. acyl-CoA oxidase (tetradecanoyl-CoA), EC 1.3.3.6
   myristoyl-CoA [mitochondrion] + 0.233554 prot_M7X256 [cytoplasm] + FAD [mitochondrion] => trans-tetradec-2-enoyl-CoA [mitochondrion] + FADH2 [mitochondrion]
   Genes: RHTO_04579
   Rhea 28358; KEGG R03990; MetaNetX MNXR95300

184. acyl-CoA oxidase (tetradecanoyl-CoA) (reversible), EC 1.3.3.6
   trans-tetradec-2-enoyl-CoA [mitochondrion] + 0.233554 prot_M7X256 [cytoplasm] + FADH2 [mitochondrion] => myristoyl-CoA [mitochondrion] + FAD [mitochondrion]
   Genes: RHTO_04579
   Rhea 28358; KEGG R03990; MetaNetX MNXR95300

185. acyl-CoA oxidase (tetradecanoyl-CoA), EC 1.3.3.6
   myristoyl-CoA [mitochondrion] + 0.159772 prot_M7X3A8 [cytoplasm] + FAD [mitochondrion] => trans-tetradec-2-enoyl-CoA [mitochondrion] + FADH2 [mitochondrion]
   Genes: RHTO_04971
   Rhea 28358; KEGG R03990; MetaNetX MNXR95300

186. acyl-CoA oxidase (tetradecanoyl-CoA) (reversible), EC 1.3.3.6
   trans-tetradec-2-enoyl-CoA [mitochondrion] + 0.159772 prot_M7X3A8 [cytoplasm] + FADH2 [mitochondrion] => myristoyl-CoA [mitochondrion] + FAD [mitochondrion]
   Genes: RHTO_04971
   Rhea 28358; KEGG R03990; MetaNetX MNXR95300

187. acyl-CoA oxidase (tetradecanoyl-CoA), EC 1.3.3.6
   myristoyl-CoA [mitochondrion] + 0.212066 prot_M7WL19 [cytoplasm] + FAD [mitochondrion] => trans-tetradec-2-enoyl-CoA [mitochondrion] + FADH2 [mitochondrion]
   Genes: RHTO_05797
   Rhea 28358; KEGG R03990; MetaNetX MNXR95300

188. acyl-CoA oxidase (tetradecanoyl-CoA) (reversible), EC 1.3.3.6
   trans-tetradec-2-enoyl-CoA [mitochondrion] + 0.212066 prot_M7WL19 [cytoplasm] + FADH2 [mitochondrion] => myristoyl-CoA [mitochondrion] + FAD [mitochondrion]
   Genes: RHTO_05797
   Rhea 28358; KEGG R03990; MetaNetX MNXR95300

189. acyl-CoA oxidase (tetradecanoyl-CoA), EC 1.3.3.6
   myristoyl-CoA [mitochondrion] + 0.206571 prot_M7X450 [cytoplasm] + FAD [mitochondrion] => trans-tetradec-2-enoyl-CoA [mitochondrion] + FADH2 [mitochondrion]
   Genes: RHTO_05970
   Rhea 28358; KEGG R03990; MetaNetX MNXR95300

190. acyl-CoA oxidase (tetradecanoyl-CoA) (reversible), EC 1.3.3.6
   trans-tetradec-2-enoyl-CoA [mitochondrion] + 0.206571 prot_M7X450 [cytoplasm] + FADH2 [mitochondrion] => myristoyl-CoA [mitochondrion] + FAD [mitochondrion]
   Genes: RHTO_05970
   Rhea 28358; KEGG R03990; MetaNetX MNXR95300

191. acyl-CoA oxidase (tetradecanoyl-CoA), EC 1.3.3.6
   myristoyl-CoA [mitochondrion] + 0.181823 prot_M7XIH3 [cytoplasm] + FAD [mitochondrion] => trans-tetradec-2-enoyl-CoA [mitochondrion] + FADH2 [mitochondrion]
   Genes: RHTO_06738
   Rhea 28358; KEGG R03990; MetaNetX MNXR95300

192. acyl-CoA oxidase (tetradecanoyl-CoA) (reversible), EC 1.3.3.6
   trans-tetradec-2-enoyl-CoA [mitochondrion] + 0.181823 prot_M7XIH3 [cytoplasm] + FADH2 [mitochondrion] => myristoyl-CoA [mitochondrion] + FAD [mitochondrion]
   Genes: RHTO_06738
   Rhea 28358; KEGG R03990; MetaNetX MNXR95300

193. 3-hydroxyacyl-CoA dehydrogenase (3-oxotetradecanoyl-CoA), EC 1.1.1.35
   (S)-3-hydroxytetradecanoyl-CoA [mitochondrion] + 0.000214829 prot_M7WEV1 [cytoplasm] + NAD [mitochondrion] => 3-oxotetradecanoyl-CoA [mitochondrion] + H+ [mitochondrion] + NADH [mitochondrion]
   Genes: RHTO_05520
   Rhea 31167; KEGG R04739; MetaNetX MNXR100547

194. 3-hydroxyacyl-CoA dehydrogenase (3-oxotetradecanoyl-CoA) (reversible), EC 1.1.1.35
   3-oxotetradecanoyl-CoA [mitochondrion] + 0.0191661 prot_M7WEV1 [cytoplasm] + H+ [mitochondrion] + NADH [mitochondrion] => (S)-3-hydroxytetradecanoyl-CoA [mitochondrion] + NAD [mitochondrion]
   Genes: RHTO_05520
   Rhea 31167; KEGG R04739; MetaNetX MNXR100547

195. acetyl-CoA C-acyltransferase (lauroyl-CoA), EC 2.3.1.16
   3-oxotetradecanoyl-CoA [mitochondrion] + 0.783371 prot_M7Y0E0 [cytoplasm] + coenzyme A [mitochondrion] => lauroyl-CoA [mitochondrion] + acetyl-CoA [mitochondrion]
   Genes: RHTO_00476
   Rhea 31091; KEGG R03858; MetaNetX MNXR95201

196. acetyl-CoA C-acyltransferase (lauroyl-CoA) (reversible), EC 2.3.1.16
   lauroyl-CoA [mitochondrion] + 8.28135 prot_M7Y0E0 [cytoplasm] + acetyl-CoA [mitochondrion] => 3-oxotetradecanoyl-CoA [mitochondrion] + coenzyme A [mitochondrion]
   Genes: RHTO_00476
   Rhea 31091; KEGG R03858; MetaNetX MNXR95201

197. acyl-CoA oxidase (lauroyl-CoA), EC 1.3.3.6
   lauroyl-CoA [mitochondrion] + 0.208415 prot_M7XPW4 [cytoplasm] + FAD [mitochondrion] => trans-dodec-2-enoyl-CoA [mitochondrion] + FADH2 [mitochondrion]
   Genes: RHTO_00397
   Rhea 31039; KEGG R03857; MetaNetX MNXR95299

198. 2-enoyl-CoA hydratase (3-hydroxydodecanoyl-CoA), EC 4.2.1.119
   trans-dodec-2-enoyl-CoA [mitochondrion] + 0.00779874 prot_M7XA05 [cytoplasm] + H2O [mitochondrion] => (R)-3-hydroxylauroyl-CoA [mitochondrion]
   Genes: RHTO_02517
   Rhea 31075;44024; KEGG R04170; MetaNetX MNXR97890;MNXR128125

199. 2-enoyl-CoA hydratase (3-hydroxydodecanoyl-CoA) (reversible), EC 4.2.1.119
   (R)-3-hydroxylauroyl-CoA [mitochondrion] + 0.00779874 prot_M7XA05 [cytoplasm] => trans-dodec-2-enoyl-CoA [mitochondrion] + H2O [mitochondrion]
   Genes: RHTO_02517
   Rhea 31075;44024; KEGG R04170; MetaNetX MNXR97890;MNXR128125

200. 2-enoyl-CoA hydratase (3-hydroxydodecanoyl-CoA), EC 4.2.1.119
   trans-dodec-2-enoyl-CoA [mitochondrion] + 0.00770934 prot_M7X774 [cytoplasm] + H2O [mitochondrion] => (R)-3-hydroxylauroyl-CoA [mitochondrion]
   Genes: RHTO_04298
   Rhea 31075;44024; KEGG R04170; MetaNetX MNXR97890;MNXR128125

201. 2-enoyl-CoA hydratase (3-hydroxydodecanoyl-CoA) (reversible), EC 4.2.1.119
   (R)-3-hydroxylauroyl-CoA [mitochondrion] + 0.00770934 prot_M7X774 [cytoplasm] => trans-dodec-2-enoyl-CoA [mitochondrion] + H2O [mitochondrion]
   Genes: RHTO_04298
   Rhea 31075;44024; KEGG R04170; MetaNetX MNXR97890;MNXR128125

202. 2-enoyl-CoA hydratase (3-hydroxydodecanoyl-CoA), EC 4.2.1.119
   trans-dodec-2-enoyl-CoA [mitochondrion] + 0.00778662 prot_M7WMF3 [cytoplasm] + H2O [mitochondrion] => (R)-3-hydroxylauroyl-CoA [mitochondrion]
   Genes: RHTO_05407
   Rhea 31075;44024; KEGG R04170; MetaNetX MNXR97890;MNXR128125

203. 2-enoyl-CoA hydratase (3-hydroxydodecanoyl-CoA) (reversible), EC 4.2.1.119
   (R)-3-hydroxylauroyl-CoA [mitochondrion] + 0.00778662 prot_M7WMF3 [cytoplasm] => trans-dodec-2-enoyl-CoA [mitochondrion] + H2O [mitochondrion]
   Genes: RHTO_05407
   Rhea 31075;44024; KEGG R04170; MetaNetX MNXR97890;MNXR128125

204. acyl-CoA oxidase (lauroyl-CoA) (reversible), EC 1.3.3.6
   trans-dodec-2-enoyl-CoA [mitochondrion] + 0.208415 prot_M7XPW4 [cytoplasm] + FADH2 [mitochondrion] => lauroyl-CoA [mitochondrion] + FAD [mitochondrion]
   Genes: RHTO_00397
   Rhea 31039; KEGG R03857; MetaNetX MNXR95299

205. acyl-CoA oxidase (lauroyl-CoA), EC 1.3.3.6
   lauroyl-CoA [mitochondrion] + 0.170773 prot_M7WUJ6 [cytoplasm] + FAD [mitochondrion] => trans-dodec-2-enoyl-CoA [mitochondrion] + FADH2 [mitochondrion]
   Genes: RHTO_01625
   Rhea 31039; KEGG R03857; MetaNetX MNXR95299

206. acyl-CoA oxidase (lauroyl-CoA) (reversible), EC 1.3.3.6
   trans-dodec-2-enoyl-CoA [mitochondrion] + 0.170773 prot_M7WUJ6 [cytoplasm] + FADH2 [mitochondrion] => lauroyl-CoA [mitochondrion] + FAD [mitochondrion]
   Genes: RHTO_01625
   Rhea 31039; KEGG R03857; MetaNetX MNXR95299

207. acyl-CoA oxidase (lauroyl-CoA), EC 1.3.3.6
   lauroyl-CoA [mitochondrion] + 2.76991 prot_M7XJM1 [cytoplasm] + FAD [mitochondrion] => trans-dodec-2-enoyl-CoA [mitochondrion] + FADH2 [mitochondrion]
   Genes: RHTO_03594
   Rhea 31039; KEGG R03857; MetaNetX MNXR95299

208. acyl-CoA oxidase (lauroyl-CoA) (reversible), EC 1.3.3.6
   trans-dodec-2-enoyl-CoA [mitochondrion] + 2.76991 prot_M7XJM1 [cytoplasm] + FADH2 [mitochondrion] => lauroyl-CoA [mitochondrion] + FAD [mitochondrion]
   Genes: RHTO_03594
   Rhea 31039; KEGG R03857; MetaNetX MNXR95299

209. acyl-CoA oxidase (lauroyl-CoA), EC 1.3.3.6
   lauroyl-CoA [mitochondrion] + 0.233554 prot_M7X256 [cytoplasm] + FAD [mitochondrion] => trans-dodec-2-enoyl-CoA [mitochondrion] + FADH2 [mitochondrion]
   Genes: RHTO_04579
   Rhea 31039; KEGG R03857; MetaNetX MNXR95299

210. acyl-CoA oxidase (lauroyl-CoA) (reversible), EC 1.3.3.6
   trans-dodec-2-enoyl-CoA [mitochondrion] + 0.233554 prot_M7X256 [cytoplasm] + FADH2 [mitochondrion] => lauroyl-CoA [mitochondrion] + FAD [mitochondrion]
   Genes: RHTO_04579
   Rhea 31039; KEGG R03857; MetaNetX MNXR95299

211. acyl-CoA oxidase (lauroyl-CoA), EC 1.3.3.6
   lauroyl-CoA [mitochondrion] + 0.159772 prot_M7X3A8 [cytoplasm] + FAD [mitochondrion] => trans-dodec-2-enoyl-CoA [mitochondrion] + FADH2 [mitochondrion]
   Genes: RHTO_04971
   Rhea 31039; KEGG R03857; MetaNetX MNXR95299

212. acyl-CoA oxidase (lauroyl-CoA) (reversible), EC 1.3.3.6
   trans-dodec-2-enoyl-CoA [mitochondrion] + 0.159772 prot_M7X3A8 [cytoplasm] + FADH2 [mitochondrion] => lauroyl-CoA [mitochondrion] + FAD [mitochondrion]
   Genes: RHTO_04971
   Rhea 31039; KEGG R03857; MetaNetX MNXR95299

213. acyl-CoA oxidase (lauroyl-CoA), EC 1.3.3.6
   lauroyl-CoA [mitochondrion] + 0.212066 prot_M7WL19 [cytoplasm] + FAD [mitochondrion] => trans-dodec-2-enoyl-CoA [mitochondrion] + FADH2 [mitochondrion]
   Genes: RHTO_05797
   Rhea 31039; KEGG R03857; MetaNetX MNXR95299

214. acyl-CoA oxidase (lauroyl-CoA) (reversible), EC 1.3.3.6
   trans-dodec-2-enoyl-CoA [mitochondrion] + 0.212066 prot_M7WL19 [cytoplasm] + FADH2 [mitochondrion] => lauroyl-CoA [mitochondrion] + FAD [mitochondrion]
   Genes: RHTO_05797
   Rhea 31039; KEGG R03857; MetaNetX MNXR95299

215. acyl-CoA oxidase (lauroyl-CoA), EC 1.3.3.6
   lauroyl-CoA [mitochondrion] + 0.206571 prot_M7X450 [cytoplasm] + FAD [mitochondrion] => trans-dodec-2-enoyl-CoA [mitochondrion] + FADH2 [mitochondrion]
   Genes: RHTO_05970
   Rhea 31039; KEGG R03857; MetaNetX MNXR95299

216. acyl-CoA oxidase (lauroyl-CoA) (reversible), EC 1.3.3.6
   trans-dodec-2-enoyl-CoA [mitochondrion] + 0.206571 prot_M7X450 [cytoplasm] + FADH2 [mitochondrion] => lauroyl-CoA [mitochondrion] + FAD [mitochondrion]
   Genes: RHTO_05970
   Rhea 31039; KEGG R03857; MetaNetX MNXR95299

217. acyl-CoA oxidase (lauroyl-CoA), EC 1.3.3.6
   lauroyl-CoA [mitochondrion] + 0.181823 prot_M7XIH3 [cytoplasm] + FAD [mitochondrion] => trans-dodec-2-enoyl-CoA [mitochondrion] + FADH2 [mitochondrion]
   Genes: RHTO_06738
   Rhea 31039; KEGG R03857; MetaNetX MNXR95299

218. acyl-CoA oxidase (lauroyl-CoA) (reversible), EC 1.3.3.6
   trans-dodec-2-enoyl-CoA [mitochondrion] + 0.181823 prot_M7XIH3 [cytoplasm] + FADH2 [mitochondrion] => lauroyl-CoA [mitochondrion] + FAD [mitochondrion]
   Genes: RHTO_06738
   Rhea 31039; KEGG R03857; MetaNetX MNXR95299

219. 3-hydroxyacyl-CoA dehydrogenase (3-oxododecanoyl-CoA), EC 1.1.1.35
   (R)-3-hydroxylauroyl-CoA [mitochondrion] + 0.000214829 prot_M7WEV1 [cytoplasm] + NAD [mitochondrion] => 3-oxolauroyl-CoA [mitochondrion] + H+ [mitochondrion] + NADH [mitochondrion]
   Genes: RHTO_05520
   Rhea 31179; KEGG R04741; MetaNetX MNXR100546

220. 3-hydroxyacyl-CoA dehydrogenase (3-oxododecanoyl-CoA) (reversible), EC 1.1.1.35
   3-oxolauroyl-CoA [mitochondrion] + 0.0191661 prot_M7WEV1 [cytoplasm] + H+ [mitochondrion] + NADH [mitochondrion] => (R)-3-hydroxylauroyl-CoA [mitochondrion] + NAD [mitochondrion]
   Genes: RHTO_05520
   Rhea 31179; KEGG R04741; MetaNetX MNXR100546

221. acetyl-CoA C-acyltransferase (decanoyl-CoA), EC 2.3.1.16
   3-oxolauroyl-CoA [mitochondrion] + 0.783371 prot_M7Y0E0 [cytoplasm] + coenzyme A [mitochondrion] => decanoyl-CoA [mitochondrion] + acetyl-CoA [mitochondrion]
   Genes: RHTO_00476
   Rhea 31183; KEGG R04742; MetaNetX MNXR95200

222. acetyl-CoA C-acyltransferase (decanoyl-CoA) (reversible), EC 2.3.1.16
   decanoyl-CoA [mitochondrion] + 8.28135 prot_M7Y0E0 [cytoplasm] + acetyl-CoA [mitochondrion] => 3-oxolauroyl-CoA [mitochondrion] + coenzyme A [mitochondrion]
   Genes: RHTO_00476
   Rhea 31183; KEGG R04742; MetaNetX MNXR95200

223. acyl-CoA oxidase (decanoyl-CoA), EC 1.3.3.6
   decanoyl-CoA [mitochondrion] + 10.6251 prot_M7XPW4 [cytoplasm] + FAD [mitochondrion] => trans-dec-2-enoyl-CoA [mitochondrion] + FADH2 [mitochondrion]
   Genes: RHTO_00397
   Rhea 28354; KEGG R04754; MetaNetX MNXR109095

224. 2-enoyl-CoA hydratase (3-hydroxydecanoyl-CoA), EC 4.2.1.119
   trans-dec-2-enoyl-CoA [mitochondrion] + 0.00779874 prot_M7XA05 [cytoplasm] + H2O [mitochondrion] => (R)-3-hydroxydecanoyl-CoA [mitochondrion]
   Genes: RHTO_02517
   Rhea 31191;45992; KEGG R04744; MetaNetX MNXR97889;MNXR118943

225. 2-enoyl-CoA hydratase (3-hydroxydecanoyl-CoA) (reversible), EC 4.2.1.119
   (R)-3-hydroxydecanoyl-CoA [mitochondrion] + 0.00779874 prot_M7XA05 [cytoplasm] => trans-dec-2-enoyl-CoA [mitochondrion] + H2O [mitochondrion]
   Genes: RHTO_02517
   Rhea 31191;45992; KEGG R04744; MetaNetX MNXR97889;MNXR118943

226. 2-enoyl-CoA hydratase (3-hydroxydecanoyl-CoA), EC 4.2.1.119
   trans-dec-2-enoyl-CoA [mitochondrion] + 0.00770934 prot_M7X774 [cytoplasm] + H2O [mitochondrion] => (R)-3-hydroxydecanoyl-CoA [mitochondrion]
   Genes: RHTO_04298
   Rhea 31191;45992; KEGG R04744; MetaNetX MNXR97889;MNXR118943

227. 2-enoyl-CoA hydratase (3-hydroxydecanoyl-CoA) (reversible), EC 4.2.1.119
   (R)-3-hydroxydecanoyl-CoA [mitochondrion] + 0.00770934 prot_M7X774 [cytoplasm] => trans-dec-2-enoyl-CoA [mitochondrion] + H2O [mitochondrion]
   Genes: RHTO_04298
   Rhea 31191;45992; KEGG R04744; MetaNetX MNXR97889;MNXR118943

228. 2-enoyl-CoA hydratase (3-hydroxydecanoyl-CoA), EC 4.2.1.119
   trans-dec-2-enoyl-CoA [mitochondrion] + 0.00778662 prot_M7WMF3 [cytoplasm] + H2O [mitochondrion] => (R)-3-hydroxydecanoyl-CoA [mitochondrion]
   Genes: RHTO_05407
   Rhea 31191;45992; KEGG R04744; MetaNetX MNXR97889;MNXR118943